KBase model GCF_000007905.1, a genome-scale metabolic model of Helicobacter hepaticus ATCC 51449: subsystems with one or two reactions
The model file names no subsystems; reactions are grouped by the subsystem or pathway that their identifiers have in BiGG, VMH, KEGG or MetaCyc, so a group may be only a fragment of its pathway.

Biosynthesis of siderophore group nonribosomal peptides
- H2O + Isochorismate => Pyruvate + 2,3-Dihydroxy-2,3-dihydrobenzoate in the cytosol. Isochorismate pyruvate-hydrolase (EC 3.3.2.1), encoded by HH_RS06315.

Lysine degradation
- L-Lysine + H+ => CO2 + Cadaverine in the cytosol. L-lysine carboxy-lyase (cadaverine-forming) (EC 4.1.1.18), encoded by HH_RS05965.
- 2-Oxo-6-aminocaproate => H2O + H+ + delta1-Piperideine-2-carboxylate in the cytosol. 6-Amino-2-oxohexanoate cyclation, no gene assigned.

S-adenosyl-L-methionine cycle I
- S-Ribosylhomocysteine => Homocysteine + 4-5-dihydroxy-2-3-pentanedione in the cytosol. S-ribosylhomocysteine lyase (EC 4.4.1.21), encoded by HH_RS00870.

Pentose and glucuronate interconversions
- UTP + Glucose-1-phosphate <=> PPi + UDP-glucose in the cytosol. UTP:alpha-D-glucose-1-phosphate uridylyltransferase (EC 2.7.7.9), encoded by HH_RS02870.
- H2O + 2 NAD + UDP-glucose <=> 2 NADH + 3 H+ + UDPglucuronate in the cytosol. UDP-glucose:NAD+ 6-oxidoreductase (EC 1.1.1.22), encoded by HH_RS08025.

Phenylalanine metabolism
- H2O + H+ + 2-Phenylacetamide <=> NH3 + PACT in the cytosol. 2-phenylacetamide amidohydrolase (EC 3.5.1.4), encoded by HH_RS03005 and HH_RS01680.
- 2-Oxoglutarate + L-Phenylalanine <=> L-Glutamate + Phenylpyruvate in the cytosol. L-Phenylalanine:2-oxoglutarate aminotransferase (EC 2.6.1.1, 2.6.1.5, 2.6.1.57), encoded by HH_RS03040.

superpathway of (Kdo)2-lipid A biosynthesis
- D-Arabinose5-phosphate <=> D-Ribulose5-phosphate in the cytosol. D-arabinose-5-phosphate aldose-ketose-isomerase (EC 5.3.1.13), encoded by HH_RS05685.

(aminomethyl)phosphonate degradation
- H2O + PPi => 2 Phosphate + H+ in the cytosol. diphosphate phosphohydrolase (EC 3.6.1.1), encoded by HH_RS08925.

Methionine Metabolism
- L-Serine + Homocysteine <=> H2O + Cystathionine in the cytosol. L-Serine hydro-lyase (adding homocysteine) (EC 4.2.1.22), encoded by HH_RS00335.

Lipid A-core biosynthesis (E. coli K-12)
- 3 H+ + kdo2-lipid a + ADP-L-glycero-D-manno-heptose <=> ADP + heptosyl-kdo2-lipidA in the cytosol. heptosyltransferase I (LPS core synthesis) (EC 2.4.-.-), encoded by HH_RS04855.
- ADP-L-glycero-D-manno-heptose + heptosyl-kdo2-lipidA <=> ADP + heptosyl-heptosyl-kdo2-lipidA in the cytosol. heptosyltransferase II (LPS core synthesis) (EC 2.-.-.-), encoded by HH_RS08725.

Cysteine Metabolism
- H2S2O3 + O-Acetyl-L-serine + trdrd => Acetate + H+ + Sulfite + L-Cysteine + trdox in the cytosol. O3-acetyl-L-serine:thiosulfate 2-amino-2-carboxyethyltransferase (reducing, L-cysteine-forming) (EC 2.5.1.47, 2.5.1.49), encoded by HH_RS04160.

Taurine and hypotaurine metabolism
- ATP + Acetate <=> ADP + Acetylphosphate in the cytosol. ATP:acetate phosphotransferase (EC 2.7.2.1, 2.7.2.15), encoded by HH_RS06320.
- Phosphate + Acetyl-CoA <=> CoA + Acetylphosphate in the cytosol. acetyl-CoA:phosphate acetyltransferase (EC 2.3.1.8), encoded by HH_RS06325.

Transport, Vacuolar
- H2O [cytosol] => H2O [extracellular space]. H2Ot5, no gene assigned.

Purine and Pyrimidine Biosynthesis
- S-Dihydroorotate + Menaquinone 8 => Orotate + Menaquinol 8 in the cytosol. dihydroorotic acid (menaquinone-8) (EC 1.3.3.1), encoded by HH_RS07845.

superpathway of phospholipid biosynthesis I (bacteria)
- Glycerol-3-phosphate + strcoa => CoA + 1-octadecanoyl-sn-glycerol 3-phosphate in the cytosol. acyl-CoA:sn-glycerol-3-phosphate 1-O-acyltransferase (EC 2.3.1.15), encoded by HH_RS03375 and HH_RS04530.

Carbon fixation in photosynthetic organisms
- Sedoheptulose 1,7-bisphosphate <=> Glycerone-phosphate + D-Erythrose4-phosphate in the cytosol. Sedoheptulose 1,7-bisphosphate D-glyceraldehyde-3-phosphate-lyase (EC 4.1.2.-, 4.1.2.13), encoded by HH_RS00540.
- D-fructose-6-phosphate + Glyceraldehyde3-phosphate <=> D-Xylulose5-phosphate + D-Erythrose4-phosphate in the cytosol. D-Fructose 6-phosphate:D-glyceraldehyde-3-phosphate glycolaldehyde transferase (EC 2.2.1.1), encoded by HH_RS00135.

Peptidoglycan Metabolism
- ATP + NH3 + Undecaprenyl-diphospho-N-acetylmuramoyl-(N-acetylglucosamine)-L-alanyl-D-glutamyl-L-lysyl-D-alanyl-D-alanine => ADP + Phosphate + H+ + Undecaprenyl-diphospho-N-acetylmuramoyl-(N-acetylglucosamine)-L-alanyl-D-glutaminyl-L-lysyl-D-alanyl-D-alanine in the cytosol. Undecaprenyl-diphospho-N-acetylmuramoyl-(N-acetylglucosamine)- (EC 6.3.1.2), encoded by HH_RS02780.

Aminobenzoate degradation
- H2O + Benzamide => NH3 + Benzoate in the cytosol. Acylamide aminohydrolase (EC 3.5.1.4), encoded by HH_RS03005 and HH_RS01680.

superoxide radicals degradation
- 2 H+ + 2 O2- => O2 + H2O2 in the cytosol. Superoxide:superoxide oxidoreductase (EC 1.15.1.1), encoded by HH_RS08840.

superpathway of chorismate metabolism
- H2O + GTP => Formate + H+ + 7,8-Dihydroneopterin 3'-triphosphate in the cytosol. GTP 7,8-8,9-dihydrolase (EC 3.5.4.16), encoded by HH_RS08270.
- 1-4-Dihydroxy-2-naphthoate + Farnesylfarnesylgeraniol => CO2 + PPi + 2-Demethylmenaquinol 8 in the cytosol. 1,4-dihydroxy-2-naphthoate octaprenyltransferase (EC 2.5.1.74), no gene assigned.

TCA cycle VII (acetate-producers)
- L-Malate + Ubiquinone-8 => Oxaloacetate + Ubiquinol-8 in the cytosol. FAD-dependent malate dehydrogenase (EC 1.1.5.4, 1.1.99.16), encoded by HH_RS08310.

Galactose metabolism
- UDP-glucose <=> UDP-galactose in the cytosol. UDPglucose 4-epimerase (EC 5.1.3.2), encoded by HH_RS00380 and HH_RS01920.
- UDP-galactose <=> UDP-D-galacto-1,4-furanose in the cytosol. UDP-D-galactopyranose furanomutase (EC 5.4.99.9), encoded by HH_RS01000.

Oxidoreduction of electron transfer metabolites
- NADH [cytosol] + 4.5 H+ [cytosol] + Ubiquinone-8 [cytosol] <=> NAD [cytosol] + 3.5 H+ [extracellular space] + Ubiquinol-8 [cytosol]. NADH dehydrogenase (ubiquinone-8 & 3.5 protons) (EC 1.6.5.3), encoded by HH_RS07750 and HH_RS07720 and HH_RS07740 and HH_RS07705 and HH_RS07735 and HH_RS07745 and HH_RS07690 and HH_RS07695 and HH_RS07715 and HH_RS07725 and HH_RS07700 and HH_RS07685 and HH_RS07730 and HH_RS07710.

rubber biosynthesis
- Isopentenyldiphosphate + Farnesyldiphosphate => PPi + H+ + trans,trans,cis-Geranylgeranyl diphosphate in the cytosol. Farnesyl diphosphate:Isopentenyl diphosphate farnesyl cistransferase (EC 2.5.1.-), encoded by HH_RS05345.

Glutathione metabolism
- H2O + Cys-Gly <=> Glycine + L-Cysteine in the cytosol. L-cysteinylglycine dipeptidase (EC 3.4.11.1, 3.4.11.2, 3.4.11.23), encoded by HH_RS06765 or HH_RS06635 or HH_RS04645 or HH_RS03310.
- L-Glutamate + Cys-Gly => H2O + GSH in the cytosol. glutathione gamma-glutamylaminopeptidase (EC 2.3.2.2, 3.4.19.13), no gene assigned.

ATP biosynthesis
- ADP [cytosol] + Phosphate [cytosol] + 4 H+ [extracellular space] <=> H2O [cytosol] + ATP [cytosol] + 3 H+ [cytosol]. F(1)-ATPase (EC 3.6.3.14, 7.1.2.2), encoded by HH_RS02160 and HH_RS02155 and HH_RS02140 and HH_RS02150 and HH_RS02145.

D-Alanine metabolism
- L-Alanine <=> D-Alanine in the cytosol. alanine racemase (EC 5.1.1.1), encoded by HH_RS07355 and HH_RS02345.
- ATP + 2 D-Alanine => ADP + Phosphate + H+ + Ala-Ala in the cytosol. D-AlanineD-Alanine ligase (ADP-forming) (EC 6.3.2.4), no gene assigned.

Butanoate metabolism
- ATP + CoA + Acetoacetate => PPi + AMP + H+ + Acetoacetyl-CoA in the cytosol. Acetoacetate:CoA ligase (AMP-forming) (EC 6.2.1.16), encoded by HH_RS00460.

aerobic respiration I (cytochrome c)
- NADH + H+ + Ubiquinone-8 => NAD + Ubiquinol-8 in the cytosol. dihydronicotinamide adenine dinucleotide-coenzyme Q reductase (EC 1.6.5.2, 1.6.5.3, 1.6.5.9), encoded by HH_RS06015.
- Succinate + Ubiquinone-8 <=> Fumarate + Ubiquinol-8 in the cytosol. fumarate reductase complex (i.e. FRD, involved in anaerobic respiration, repressed in aerobic respiration) (EC 1.3.5.1, 1.3.99.1), encoded by HH_RS03405 or (HH_RS03405 and HH_RS03410).

Selenocompound metabolism
- H2O + ATP + Selenide <=> Phosphate + AMP + 2 H+ + Selenophosphate in the cytosol. ATP:selenide, water phosphotransferase (EC 2.7.9.3), encoded by HH_RS08375.

Benzoate degradation
- H+ + 4-Carboxymuconolactone => CO2 + 3-oxoadipate-enol-lactone in the cytosol. 4-Carboxymuconolactone carboxy-lyase (EC 4.1.1.44), encoded by HH_RS07110.

beta-Alanine metabolism
- L-Aspartate + H+ => CO2 + beta-Alanine in the cytosol. L-aspartate 1-carboxy-lyase (beta-alanine-forming) (EC 4.1.1.11, 4.1.1.15), encoded by HH_RS01650.
- ATP + beta-Alanine + Pantoate => PPi + AMP + 2 H+ + PAN in the cytosol. (R)-Pantoate:beta-alanine ligase (AMP-forming) (EC 6.3.2.1), encoded by HH_RS00195.

long-chain fatty acid activation
- ATP + CoA + ocdca => PPi + AMP + H+ + strcoa in the cytosol. acyl-coenzyme A ligase (EC 6.2.1.3), encoded by HH_RS00460.
- ATP + CoA + Myristic acid => PPi + AMP + H+ + Myristoyl-CoA in the cytosol. acyl-coenzyme A ligase (EC 6.2.1.3), encoded by HH_RS00460.

Central Metabolism
- CO2 + H+ + Succinyl-CoA + Reducedferredoxin <=> CoA + 2-Oxoglutarate + Oxidizedferredoxin in the cytosol. 2-oxoglutarate synthase (rev) (EC 1.2.7.3), encoded by HH_RS07585 or HH_RS07575 or HH_RS07580 or HH_RS07590.

Carbon fixation pathways in prokaryotes
- Fumarate + FADH2 => FAD + Succinate + H+ in the cytosol. Succinate:(acceptor) oxidoreductase (EC 1.3.99.1), encoded by HH_RS03405 and HH_RS03410.

Glycerolipid metabolism
- NAD + Glycerol <=> NADH + H+ + D-Glyceraldehyde in the cytosol. Glycerol:NAD+ oxidoreductase (EC 1.1.1.-, 1.1.1.1, 1.1.1.21), encoded by HH_RS05655.
- ATP + Glycerol => ADP + H+ + Glycerol-3-phosphate in the cytosol. ATP:glycerol 3-phosphotransferase (EC 2.7.1.30), no gene assigned.

Channel-type facilitator
- H+ [extracellular space] + K+ [cytosol] <=> H+ [cytosol] + K+ [extracellular space]. potassium transport out via proton antiport (EC 2.A.37.-.-), encoded by HH_RS05835 or HH_RS05840.

Styrene degradation
- H2O + Acrylamide => NH3 + Acrylate in the cytosol. AMID5 (EC 3.5.1.4), encoded by HH_RS03005 and HH_RS01680.

Nucleotide Metabolism
- AMP + Triphosphate <=> ADP + PPi in the cytosol. adenylate kinase (Inorganic triphosphate), encoded by HH_RS08550.

arsenic detoxification (mammals)
- Arsenite [cytosol] <=> Arsenite [extracellular space]. arsenite transporter via uniport, encoded by HH_RS06900.

superpathway of histidine, purine, and pyrimidine biosynthesis
- S-Dihydroorotate + Ubiquinone-8 => Orotate + Ubiquinol-8 in the cytosol. (S)-dihydroorotate:quinone oxidoreductase (EC 1.3.3.1, 1.3.5.2), encoded by HH_RS07845.

Tryptophan metabolism
- H2O + Indole-3-acetamide => NH3 + Indoleacetate in the cytosol. Indole-3-acetamide amidohydrolase (EC 3.5.1.4), encoded by HH_RS03005 and HH_RS01680.

Fatty acid activation
- ATP + CoA + octadecenoate => PPi + AMP + Octadecenoyl-CoA in the cytosol. fatty-acid--CoA ligase (octadecenoate), encoded by HH_RS00460.

L-isoleucine degradation I
- NAD + CoA + 3MOP => NADH + CO2 + 2-Methylbutyryl-CoA in the cytosol. (S)-3-methyl-2-oxopentanoate:NAD+ 2-oxidoreductase (CoA-methylbutanoylating) (EC 1.2.1.-, 1.2.1.25), no gene assigned.

L-leucine degradation I
- NAD + CoA + 4MOP => NADH + CO2 + Isovaleryl-CoA in the cytosol. 4-methyl-2-oxopentanoate:NAD+ oxidoreductase (CoA-mehtylpropanoylating) (EC 1.2.1.25), no gene assigned.

Fatty acid synthesis
- 15 NADPH + Acetyl-CoA + 22 H+ + 8 Malonyl-CoA => 7 H2O + 15 NADP + 9 CoA + 8 CO2 + octadecenoate in the cytosol. b-ketoacyl synthetase (n-C18:1), no gene assigned.

Threonine and Lysine Metabolism
- NADPH + NH3 + 2 H+ + tetrahydrodipicolinate => NADP + meso-2,6-Diaminopimelate in the cytosol. diaminopimelate dehydrogenase, no gene assigned.

Teichoic acid biosynthesis
- Isopentenyldiphosphate + all-trans-Hexaprenyl diphosphate => PPi + H+ + all-trans-Heptaprenyl diphosphate in the cytosol. trans-hexaprenyltranstransferase (EC 2.5.1.-, 2.5.1.30), no gene assigned.

L-lysine biosynthesis I
- Pyruvate + L-Aspartate4-semialdehyde => 2 H2O + H+ + Dihydrodipicolinate in the cytosol. L-Aspartate-4-semialdehyde hydro-lyase (adding pyruvate and cyclizing) (EC 4.2.1.52), no gene assigned.

Alanine and Aspartate Metabolism
- NH3 + Pyruvate + FADH2 => H2O + FAD + H+ + D-Alanine in the cytosol. D-Amino acid dehydrogenase (EC 1.4.99.1), no gene assigned.

Lipids
- 12 NADPH + Acetyl-CoA + 17 H+ + 6 Malonyl-CoA => 5 H2O + 12 NADP + 7 CoA + 6 CO2 + Myristic acid in the cytosol. b-ketoacyl synthetase (n-C14:0), no gene assigned.

Toluene degradation
- H2O + NADP + p-Hydroxybenzaldehyde => NADPH + 2 H+ + 4-Hydroxybenzoate in the cytosol. 4-Hydroxybenzaldehyde:NADP+ oxidoreductase (EC 1.2.1.7), no gene assigned.

Valine, leucine, and isoleucine metabolism
- NAD + 2-Isopropylmalate => NADH + CO2 + 4MOP in the cytosol. 3-isopropylmalate dehydrogenase, no gene assigned.